Cardiolipin Biosynthesis CL(i-14:0/a-17:0/i-14:0/i-16:0) (SMP0061582, PW062534)

Organism: Homo sapiens
Category: Disease

Summary:
Cardiolipin (CL) is an important component of the inner mitochondrial membrane where it constitutes about 20% of the total lipid composition. It is essential for the optimal function of numerous enzymes that are involved in mitochondrial energy metabolism. (Wikipedia) Cardiolipin biosynthesis occurs mainly in the mitochondria, but there also exists an alternative synthesis route for CDP-diacylglycerol that takes place in the endoplasmic reticulum. This second route may supplement this pathway. All membrane-localized enzymes are coloured dark green in the image. First, dihydroxyacetone phosphate (or glycerone phosphate) from glycolysis is used by the cytosolic enzyme glycerol-3-phosphate dehydrogenase [NAD(+)] to synthesize sn-glycerol 3-phosphate. Second, the mitochondrial outer membrane enzyme glycerol-3-phosphate acyltransferase esterifies an acyl-group to the sn-1 position of sn-glycerol 3-phosphate to form 1-acyl-sn-glycerol 3-phosphate (lysophosphatidic acid or LPA). Third, the enzyme 1-acyl-sn-glycerol-3-phosphate acyltransferase converts LPA into phosphatidic acid (PA or 1,2-diacyl-sn-glycerol 3-phosphate) by esterifying an acyl-group to the sn-2 position of the glycerol backbone. PA is then transferred to the inner mitochondrial membrane to continue cardiolipin synthesis. Fourth, magnesium-dependent phosphatidate cytidylyltransferase catalyzes the conversion of PA into CDP-diacylglycerol. Fifth, CDP-diacylglycerol--glycerol-3-phosphate 3-phosphatidyltransferase synthesizes phosphatidylglycerophosphate (PGP). Sixth, phosphatidylglycerophosphatase and protein-tyrosine phosphatase dephosphorylates PGP to form phosphatidylglycerol (PG). Last, cardiolipin synthase catalyzes the synthesis of cardiolipin by transferring a phosphatidyl group from a second CDP-diacylglycerol to PG. It requires a divalent metal cation cofactor. Newly synthesized cardiolipins undergo remodeling, a process carried out by the enzyme tafazzin. A mutated tafazzin gene disrupts this post-synthetic remodeling and causes Barth syndrome (BTHS), an X-linked human disease (PMID: 16973164). BTHS patients seem to lack acyl specificity and consequently, many potential cardiolipin species can exist (PMID: 16226238).

Proteins:
Phosphatidate cytidylyltransferase 2 (CDS2, O95674); Cardiolipin synthase (CRLS1, Q9UJA2); CDP-diacylglycerol--glycerol-3-phosphate 3-phosphatidyltransferase, mitochondrial (PGS1, Q32NB8); Glycerol-3-phosphate acyltransferase 1, mitochondrial (GPAM, Q9HCL2); Glycerol-3-phosphate dehydrogenase [NAD(+)], cytoplasmic (GPD1, P21695); Phosphatidylglycerophosphatase and protein-tyrosine phosphatase 1 (PTPMT1, Q8WUK0); 1-acyl-sn-glycerol-3-phosphate acyltransferase epsilon (AGPAT5, Q9NUQ2)

Metabolites:
Anteisoheptadecanoyl-CoA; CDP-DG(i-14:0/a-17:0); CDP-DG(i-14:0/i-16:0); CL(i-14:0/a-17:0/i-14:0/i-16:0); Coenzyme A; Cytidine monophosphate; Cytidine triphosphate; Dihydroxyacetone phosphate; Glycerol 3-phosphate; Hydrogen Ion; Isotetradecanoyl-CoA; LPA(i-14:0/0:0); NAD; NADH; PA(i-14:0/a-17:0); PG(i-14:0/a-17:0); PGP(i-14:0/a-17:0); Phosphate; Pyrophosphate; Water

Reactions:
1. NADH + Dihydroxyacetone phosphate + Hydrogen Ion => NAD + Glycerol 3-phosphate; catalysed by Glycerol-3-phosphate dehydrogenase [NAD(+)], cytoplasmic (GPD1)
2. Isotetradecanoyl-CoA + Glycerol 3-phosphate => Coenzyme A + LPA(i-14:0/0:0); catalysed by Glycerol-3-phosphate acyltransferase 1, mitochondrial (GPAM)
3. LPA(i-14:0/0:0) + Anteisoheptadecanoyl-CoA => Coenzyme A + PA(i-14:0/a-17:0); catalysed by 1-acyl-sn-glycerol-3-phosphate acyltransferase epsilon (AGPAT5)
4. PA(i-14:0/a-17:0) + Cytidine triphosphate => CDP-DG(i-14:0/a-17:0) + Pyrophosphate; catalysed by Phosphatidate cytidylyltransferase 2 (CDS2); EC 2.7.7.41
5. CDP-DG(i-14:0/a-17:0) + Glycerol 3-phosphate => Cytidine monophosphate + PGP(i-14:0/a-17:0); catalysed by CDP-diacylglycerol--glycerol-3-phosphate 3-phosphatidyltransferase, mitochondrial (PGS1); EC 2.7.8.5
6. Water + PGP(i-14:0/a-17:0) => PG(i-14:0/a-17:0) + Phosphate; catalysed by Phosphatidylglycerophosphatase and protein-tyrosine phosphatase 1 (PTPMT1)
7. PG(i-14:0/a-17:0) + CDP-DG(i-14:0/i-16:0) => Cytidine monophosphate + CL(i-14:0/a-17:0/i-14:0/i-16:0); catalysed by Cardiolipin synthase (CRLS1)

Linked pathways:
Glycolysis via Dihydroxyacetone phosphate

References:
PMID 16678169, PMID 21173190, PMID 22409430, PMID 18238778, PMID 16460752, PMID 24549054, PMID 7772607, PMID 14702039, PMID 17974005